Cardiolipin Biosynthesis CL(a-13:0/a-13:0/i-13:0/a-13:0)[rac] (SMP0588889)

Organism: Rattus norvegicus
Category: Metabolite Pathway / Metabolic
Propagated by homology from SMP0356283

Summary
Cardiolipin (CL) is an important component of the inner mitochondrial membrane where it constitutes about 20% of the total lipid composition. It is essential for the optimal function of numerous enzymes that are involved in mitochondrial energy metabolism (Wikipedia). Cardiolipin biosynthesis occurs mainly in the mitochondria, but there also exists an alternative synthesis route for CDP-diacylglycerol that takes place in the endoplasmic reticulum. This second route may supplement this pathway. All membrane-localized enzymes are coloured dark green in the image. First, dihydroxyacetone phosphate (or glycerone phosphate) from glycolysis is used by the cytosolic enzyme glycerol-3-phosphate dehydrogenase [NAD(+)] to synthesize sn-glycerol 3-phosphate. Second, the mitochondrial outer membrane enzyme glycerol-3-phosphate acyltransferase esterifies an acyl-group to the sn-1 position of sn-glycerol 3-phosphate to form 1-acyl-sn-glycerol 3-phosphate (lysophosphatidic acid or LPA). Third, the enzyme 1-acyl-sn-glycerol-3-phosphate acyltransferase converts LPA into phosphatidic acid (PA or 1,2-diacyl-sn-glycerol 3-phosphate) by esterifying an acyl-group to the sn-2 position of the glycerol backbone. PA is then transferred to the inner mitochondrial membrane to continue cardiolipin synthesis. Fourth, magnesium-dependent phosphatidate cytidylyltransferase catalyzes the conversion of PA into CDP-diacylglycerol. Fifth, CDP-diacylglycerol--glycerol-3-phosphate 3-phosphatidyltransferase synthesizes phosphatidylglycerophosphate (PGP). Sixth, phosphatidylglycerophosphatase and protein-tyrosine phosphatase dephosphorylates PGP to form phosphatidylglycerol (PG). Last, cardiolipin synthase catalyzes the synthesis of cardiolipin by transferring a phosphatidyl group from a second CDP-diacylglycerol to PG. It requires a divalent metal cation cofactor.

References
PMID 15057822, PMID 22673903, PMID 15489334, PMID 15632090